One subsystem of Pseudomonas_aeruginosa_PAO1_SEED_model (liaochen1988/Source_code_for_Pseudomonas_Metabolomics_Paper), a genome-scale metabolic model of Pseudomonas aeruginosa PAO1: 23 reactions and 16 genes.
The model file names no subsystems; reactions are grouped by the subsystem or pathway that their identifiers have in BiGG, VMH, KEGG or MetaCyc, so a group may be only a fragment of its pathway.

reaction | equation | compartment | EC | gene rule | PMID
Dodecanoyl acyl carrier protein malonyl CoA C acyltransferasedecarboxylating oxoacyl and enoyl reducing | NADH + 2 H+ + (2E)-Dodecenoyl-[acp] → NAD + Dodecanoyl-ACP | cytosol_0 | 1.3.1.9, 2.3.1.86 | fig|287.6655.peg.1904 | -
dodecanoyl acyl carrier protein malonyl acyl carrier protein C acyltransferase decarboxylating | Dodecanoyl-ACP + Malonyl-acyl-carrierprotein- → CO2 + 3-oxotetradecanoyl-acp + ACP | cytosol_0 | 2.3.1.179, 2.3.1.180, 2.3.1.41 | (fig|287.6655.peg.3531 and (fig|287.6655.peg.3146 or fig|287.6655.peg.1447)) or fig|287.6655.peg.1695 | -
Acyl carrier protein acetyltransferase | CoA + H+ + hexadecanoyl-acp ⇌ Palmitoyl-CoA + ACP | cytosol_0 | - | fig|287.6655.peg.227 or fig|287.6655.peg.3149 | -
Malonyl CoA acyl carrier protein S malonyltransferase | H+ + Malonyl-CoA + ACP ⇌ CoA + Malonyl-acyl-carrierprotein- | cytosol_0 | 2.3.1.39, 2.3.1.85, 2.3.1.86 | fig|287.6655.peg.227 or fig|287.6655.peg.3149 | -
butyryl acyl carrier protein malonyl acyl carrier protein C acyltransferase decarboxylating | Butyryl-ACP + Malonyl-acyl-carrierprotein- → CO2 + 3-Oxohexanoyl-[acp] + ACP | cytosol_0 | 2.3.1.179, 2.3.1.180, 2.3.1.41 | (fig|287.6655.peg.3531 and (fig|287.6655.peg.1447 or fig|287.6655.peg.3146)) or fig|287.6655.peg.1695 | -
fatty-acyl-ACP hydrolase | H2O + Octanoyl-ACP ⇌ H+ + octanoate + ACP | cytosol_0 | 3.1.2.-, 3.1.2.14 | fig|287.6655.peg.3839 | -
acetyl-CoA:[acyl-carrier-protein] S-acetyltransferase | Acetyl-CoA + ACP ⇌ CoA + Acetyl-ACP | cytosol_0 | 2.3.1.179, 2.3.1.180, 2.3.1.38 | fig|287.6655.peg.3531 and (fig|287.6655.peg.1447 or fig|287.6655.peg.3146) | -
Acyl acyl carrier protein malonyl acyl carrier protein C acyltransferase decarboxylating | Malonyl-acyl-carrierprotein- + Acetyl-ACP → CO2 + Acetoacetyl-ACP + ACP | cytosol_0 | 2.3.1.179, 2.3.1.180, 2.3.1.41 | ((fig|287.6655.peg.1447 or fig|287.6655.peg.3146) and fig|287.6655.peg.3531) or fig|287.6655.peg.1695 | -
fatty-acyl-ACP hydrolase | H2O + Decanoyl-ACP ⇌ H+ + Decanoate + ACP | cytosol_0 | 3.1.2.-, 3.1.2.14 | fig|287.6655.peg.3839 | -
hexanoyl acyl carrier protein malonyl acyl carrier protein C acyltransferase decarboxylating | H+ + Hexanoyl-ACP + Malonyl-acyl-carrierprotein- → CO2 + 3-oxooctanoyl-acp + ACP | cytosol_0 | 2.3.1.179, 2.3.1.180, 2.3.1.41 | ((fig|287.6655.peg.3146 or fig|287.6655.peg.1447) and fig|287.6655.peg.3531) or fig|287.6655.peg.1695 | -
Decanoyl acyl carrier protein malonyl acyl carrier protein C acyltransferase decarboxylating | Decanoyl-ACP + Malonyl-acyl-carrierprotein- → CO2 + 3-oxododecanoyl-acp + ACP | cytosol_0 | 2.3.1.179, 2.3.1.180, 2.3.1.41 | (fig|287.6655.peg.3531 and (fig|287.6655.peg.3146 or fig|287.6655.peg.1447)) or fig|287.6655.peg.1695 | -
Tetradecanoyl acyl carrier protein malonyl acyl carrier protein C acyltransferase decarboxylating | Myristoyl-ACP + Malonyl-acyl-carrierprotein- → CO2 + 3-oxohexadecanoyl-acp + ACP | cytosol_0 | 2.3.1.179, 2.3.1.180, 2.3.1.41 | ((fig|287.6655.peg.3146 or fig|287.6655.peg.1447) and fig|287.6655.peg.3531) or fig|287.6655.peg.1695 | -
Octanoyl acyl carrier protein malonyl acyl carrier protein C acyltransferase decarboxylating | Octanoyl-ACP + Malonyl-acyl-carrierprotein- → CO2 + 3-oxodecanoyl-acp + ACP | cytosol_0 | 2.3.1.179, 2.3.1.180, 2.3.1.41 | ((fig|287.6655.peg.1447 or fig|287.6655.peg.3146) and fig|287.6655.peg.3531) or fig|287.6655.peg.1695 | -
Decanoyl acyl carrier protein malonyl CoA C acyltransferasedecarboxylating oxoacyl and enoyl reducing | NADH + 2 H+ + (2E)-Decenoyl-[acp] → NAD + Decanoyl-ACP | cytosol_0 | 1.3.1.9, 2.3.1.86 | fig|287.6655.peg.1904 | -
Butyryl acyl carrier protein malonyl CoA C acyltransferasedecarboxylating oxoacyl and enoyl reducing | NADH + 2 H+ + But-2-enoyl-[acyl-carrier protein] → NAD + Butyryl-ACP | cytosol_0 | 1.3.1.9, 2.3.1.86 | fig|287.6655.peg.1904 | -
rxn07579 | NADH + H+ + (2E)-Octadecenoyl-[acp] ⇌ NAD + Stearoyl-[acyl-carrier protein] | cytosol_0 | 1.3.1.-, 1.3.1.9 | fig|287.6655.peg.1904 | -
Octanoyl acyl carrier protein malonyl CoA C acyltransferasedecarboxylating oxoacyl and enoyl reducing | NADH + H+ + (2E)-Octenoyl-[acp] → NAD + Octanoyl-ACP | cytosol_0 | 1.3.1.9, 2.3.1.86 | fig|287.6655.peg.1904 | -
Palmitate:CoA ligase (AMP-forming) | ATP + CoA + Palmitate → PPi + AMP + H+ + Palmitoyl-CoA | cytosol_0 | 6.2.1.3 | (fig|287.6655.peg.3493 or fig|287.6655.peg.4079 or fig|287.6655.peg.3492 or fig|287.6655.peg.1703) or fig|287.6655.peg.2701 | -
Acetyl-CoA:carbon-dioxide ligase (ADP-forming) | ATP + Acetyl-CoA + H2CO3 ⇌ ADP + Phosphate + H+ + Malonyl-CoA | cytosol_0 | 6.4.1.2 | (fig|287.6655.peg.2297 or fig|287.6655.peg.525) or fig|287.6655.peg.524 | -
Hexadecanoyl acyl carrier protein malonyl CoA C acyltransferasedecarboxylating oxoacyl and enoyl reducing | NADH + H+ + (2E)-Hexadecenoyl-[acp] → NAD + hexadecanoyl-acp | cytosol_0 | 1.3.1.9, 2.3.1.86 | fig|287.6655.peg.1904 | -
Tetradecanoyl acyl carrier protein malonyl CoA C acyltransferasedecarboxylating oxoacyl and enoyl reducing | NAD + Myristoyl-ACP ⇌ NADH + 2 H+ + (2E)-Tetradecenoyl-[acp] | cytosol_0 | 1.3.1.9, 2.3.1.86 | fig|287.6655.peg.1904 | -
(3R)-3-Hydroxypalmitoyl-[acyl-carrier-protein] hydro-lyase | (2E)-Tetradecenoyl-[acp] + H2O → HMA | cytosol_0 | 2.3.1.85, 2.3.1.86, 4.2.1.59 | unknown gene | -
Hexanoyl acyl carrier protein malonyl CoA C acyltransferasedecarboxylating oxoacyl and enoyl reducing | NADH + H+ + (2E)-Hexenoyl-[acp] → NAD + Hexanoyl-ACP | cytosol_0 | 1.3.1.9, 2.3.1.86 | fig|287.6655.peg.1904 | -

Genes: fig|287.6655.peg.3531, fig|287.6655.peg.1447, fig|287.6655.peg.3146, fig|287.6655.peg.1695, fig|287.6655.peg.1904, fig|287.6655.peg.227, fig|287.6655.peg.3149, fig|287.6655.peg.3839, fig|287.6655.peg.3493, fig|287.6655.peg.4079, fig|287.6655.peg.3492, fig|287.6655.peg.1703, fig|287.6655.peg.2701, fig|287.6655.peg.2297, fig|287.6655.peg.525, fig|287.6655.peg.524

Subsystem: Fatty acid biosynthesis